446.995 (emmamglass/PATHGENN): Thiamine metabolism
Organism: Legionella pneumophila
10 reactions and 11 genes.
The model file names no subsystems; reactions are grouped by the subsystem or pathway that their identifiers have in BiGG, VMH, KEGG or MetaCyc, so a group may be only a fragment of its pathway.
The model names genes by KEGG entries, such as asf:SFBM_0492. These are probably homologs, not this organism's own genes.

reaction | equation | compartment | EC | gene rule | PMID
1-Deoxy-D-Xylulose-5-Phosphate Synthase | Pyruvate + H+ + Glyceraldehyde3-phosphate → 1-deoxy-D-xylulose5-phosphate + CO2 | cytosol | 2.2.1.7 | asf:SFBM_0492 | -
glycine oxidase | Glycine → Iminoglycine + 2 H+ | cytosol | 1.4.3.19 | lpf:lpl1460 | -
Hydroxymethylpyrimidine Kinase (Phosphorylating) | Toxopyrimidine + ATP ⇌ ADP + H+ + 4-Amino-5-phosphomethyl-2-methylpyrimidine | cytosol | 2.7.1.49 | lpf:lpl1457 | -
Hydroxymethylpyrimidine Phosphokinase | 4-Amino-5-phosphomethyl-2-methylpyrimidine + ATP ⇌ 4-Amino-2-methyl-5-diphosphomethylpyrimidine + ADP | cytosol | 2.7.4.7 | lpf:lpl1457 | -
Tmp-Ppase | 4-Methyl-5--2-phosphoethyl-thiazole + H+ + 4-Amino-2-methyl-5-diphosphomethylpyrimidine ⇌ PPi + Thiamine phosphate | cytosol | 2.5.1.3 | lpf:lpl1457 | -
Rxnqt-4191.D | Thiamine phosphate + H2O → Thiamin + Phosphate + H+ | cytosol | 3.1.3.-, 3.1.3.100, 3.1.3.2 | psuu:Psuf_007680 or llm:llmg_1854 or lpf:lpl2668 | -
Thiamine Pyrophosphokinase | ATP + Thiamin ⇌ AMP + TPP + H+ | cytosol | 2.7.6.2 | lpu:LPE509_00561 | -
Thiamin Diphosphate Phosphohydrolase | TPP + H2O ⇌ Phosphate + H+ + Thiamine phosphate | cytosol | 3.6.1.15 | psuu:Psuf_007680 or lpf:lpl2668 | -
ATP:thiamin-phosphate phosphotransferase | ATP + Thiamine phosphate → ADP + TPP | cytosol | 2.7.4.16 | lph:LPV_0852 or mpy:Mpsy_2213 | -
ATP:thiamine phosphotransferase | ADP + Thiamine phosphate → ATP + Thiamin | cytosol | 2.7.1.89 | slq:M495_09280 or mthd:A3224_15630 | -